Fructose and mannose metabolism - Candidatus Filomicrobium marinum W
KEGG pathway fil00051
Organism: Candidatus Filomicrobium marinum W (Prokaryotes > Bacteria > Alphaproteobacteria > Filomicrobium)
Derived from the reference map by orthology, which does not show that the pathway is active here.
Class: Metabolism > Carbohydrate metabolism

GDP-Man biosynthesis, Fru-6P => GDP-Man (module M01000, complete in this genome):
1. D-Fructose 6-phosphate <=> D-Mannose 6-phosphate. D-Mannose 6-phosphate <=> D-Fructose 6-phosphate (R00772, EC 5.3.1.8). Catalysed by mannose-1-phosphate guanylyltransferase / mannose-6-phosphate isomerase: xanB (BN1229_v1_1030).
2. D-Mannose 6-phosphate <=> D-Mannose 1-phosphate (R01818, EC 5.4.2.8). Catalysed by phosphomannomutase / phosphoglucomutase: BN1229_v1_2577.
3. D-Mannose 1-phosphate => GDP-mannose. GTP + D-Mannose 1-phosphate <=> Diphosphate + GDP-mannose (R00885, EC 2.7.7.13). Catalysed by mannose-1-phosphate guanylyltransferase / mannose-6-phosphate isomerase: xanB.

GDP-L-Fuc biosynthesis, GDP-Man => GDP-L-Fuc (module M01016, complete in this genome):
1. GDP-mannose => GDP-4-dehydro-6-deoxy-D-mannose. GDP-mannose <=> GDP-4-dehydro-6-deoxy-D-mannose + H2O (R00888, EC 4.2.1.47). Catalysed by GDPmannose 4,6-dehydratase: BN1229_v1_3657, gmd (BN1229_v1_3662).
2. GDP-4-dehydro-6-deoxy-D-mannose => GDP-L-fucose. GDP-L-fucose + NADP+ <=> GDP-4-dehydro-6-deoxy-D-mannose + NADPH + H+ (R05692, EC 1.1.1.271). Catalysed by GDP-L-fucose synthase: fcl (BN1229_v1_3664).

Further reactions:
D-Fructose => D-Fructose 6-phosphate. ATP + D-Fructose <=> ADP + D-Fructose 6-phosphate (R00760, EC 2.7.1.4). Catalysed by fructokinase: mak (BN1229_v1_0339).
D-Fructose 1,6-bisphosphate => D-Fructose 6-phosphate. D-Fructose 1,6-bisphosphate + H2O <=> D-Fructose 6-phosphate + Orthophosphate (R00762, EC 3.1.3.11). Catalysed by fructose-1,6-bisphosphatase I: fbp (BN1229_v1_3581); fructose-1,6-bisphosphatase II / sedoheptulose-1,7-bisphosphatase: glpX (BN1229_v1_0517).
D-Fructose 1,6-bisphosphate <=> D-Glyceraldehyde 3-phosphate. D-Fructose 1,6-bisphosphate <=> Glycerone phosphate + D-Glyceraldehyde 3-phosphate (R01068, EC 4.1.2.13). Catalysed by fructose-bisphosphate aldolase, class I: BN1229_v1_0216.
D-Glyceraldehyde 3-phosphate <=> Glycerone phosphate (R01015, EC 5.3.1.1). Catalysed by triosephosphate isomerase (TIM): tpiA (BN1229_v1_2954).
D-Fructose 1-phosphate <=> Glycerone phosphate + D-Glyceraldehyde (R02568, EC 4.1.2.13). Catalysed by fructose-bisphosphate aldolase, class I: BN1229_v1_0216.
D-Mannose => D-Mannose 6-phosphate. Protein N(pi)-phospho-L-histidine + D-Mannose <=> Protein histidine + D-Mannose 6-phosphate (R02630, EC 2.7.1.191). Catalysed by mannose PTS system EIIA component: BN1229_v1_1752.
L-Fuculose 1-phosphate => (S)-Lactaldehyde + Glycerone phosphate. L-Fuculose 1-phosphate <=> Glycerone phosphate + (S)-Lactaldehyde (R02262, EC 4.1.2.17). Catalysed by L-fuculose-phosphate aldolase: BN1229_v1_3500.

Modules complete in this genome:
GDP-L-Fuc biosynthesis, GDP-Man => GDP-L-Fuc (M01016)
GDP-Man biosynthesis, Fru-6P => GDP-Man (M01000)
